Thiamine metabolism in Agathobacter rectalis ATCC 33656
Subsystem of 515619.6 (emmamglass/Bacterial_Pathogens_GENRE_Database), a genome-scale metabolic model of Agathobacter rectalis ATCC 33656. It holds 10 reactions and 12 genes.
The model file names no subsystems; reactions are grouped by the subsystem or pathway that their identifiers have in BiGG, VMH, KEGG or MetaCyc, so a group may be only a fragment of its pathway.
Identifiers like ere:EUBREC_1726 are KEGG genes, often of other species, which seem to stand in for this genome's matching genes.

1. 1-Deoxy-D-Xylulose-5-Phosphate Synthase, EC 2.2.1.7
   Pyruvate + H+ + Glyceraldehyde3-phosphate -> 1-deoxy-D-xylulose5-phosphate + CO2  (cytosol)
   Genes: ere:EUBREC_1726 or ere:EUBREC_2209

2. Hydroxymethylpyrimidine Kinase (Phosphorylating), EC 2.7.1.49
   Toxopyrimidine + ATP <-> ADP + H+ + 4-Amino-5-phosphomethyl-2-methylpyrimidine  (cytosol)
   Genes: ere:EUBREC_2528

3. Hydroxymethylpyrimidine Phosphokinase, EC 2.7.4.7
   4-Amino-5-phosphomethyl-2-methylpyrimidine + ATP <-> ADP + 4-Amino-2-methyl-5-diphosphomethylpyrimidine  (cytosol)
   Genes: ere:EUBREC_2528

4. Tmp-Ppase, EC 2.5.1.3
   4-Methyl-5--2-phosphoethyl-thiazole + 4-Amino-2-methyl-5-diphosphomethylpyrimidine + H+ <-> PPi + Thiamine phosphate  (cytosol)
   Genes: ere:EUBREC_2529 or ert:EUR_31270

5. Rxnqt-4191.D, EC 3.1.3.-, 3.1.3.100, 3.1.3.2
   Thiamine phosphate + H2O -> Thiamin + Phosphate + H+  (cytosol)
   Genes: ere:EUBREC_2338 or psuu:Psuf_007680

6. Thiamine Pyrophosphokinase, EC 2.7.6.2
   ATP + Thiamin <-> AMP + TPP + H+  (cytosol)
   Genes: ere:EUBREC_2336

7. Thiamin Diphosphate Phosphohydrolase, EC 3.6.1.15
   TPP + H2O <-> Phosphate + H+ + Thiamine phosphate  (cytosol)
   Genes: ere:EUBREC_2338 or psuu:Psuf_007680

8. ATP:thiamin-phosphate phosphotransferase, EC 2.7.4.16
   ATP + Thiamine phosphate -> ADP + TPP  (cytosol)
   Genes: mzh:Mzhil_0285

9. rxn02485
   Toxopyrimidine -> AIR  (cytosol)
   Genes: ere:EUBREC_2527

10. Hydroxyethylthiazole Kinase, EC 2.7.1.50
   4-Methyl-5--2-hydroxyethyl-thiazole + ATP <-> ADP + H+ + 4-Methyl-5--2-phosphoethyl-thiazole  (cytosol)
   Genes: ere:EUBREC_2530 or rus:RBI_II00005